One subsystem of Generated by homology with MetaCyc database (JunGeng/Microbiota-D3), a genome-scale metabolic model of Bifidobacterium catenulatum DSM 16992 = JCM 1194 = LMG 11043: 3 reactions and 4 genes.

reaction | equation | compartment | EC | gene rule | PMID
enolase;phosphoglycerate enolase;phosphopyruvate hydratase | 2-phospho-D-glycerate <=> phosphoenolpyruvate + H2O | system | 4.2.1.11 | eno | -
pyruvate kinase | ADP + phosphoenolpyruvate + H+ => ATP + pyruvate | system | 2.7.1.40 | pyk | -
phosphoglycerate kinase;3-phosphoglycerate kinase | ATP + 3-phospho-D-glycerate <=> ADP + 3-phospho-D-glyceroyl-phosphate | system | 2.7.2.3 | tpiA or BBCT_RS04760 | -

Genes: eno, tpiA, BBCT_RS04760, pyk

Subsystem: 1-butanol autotrophic biosynthesis (engineered)